De Novo Triacylglycerol Biosynthesis TG(14:1(9Z)/22:6(4Z,7Z,10Z,13Z,16Z,19Z)/24:0) (SMP0073488, PW074504)

Organism: Bos taurus
Category: Metabolic

Description:
A triglyceride (TG, triacylglycerol, TAG, or triacylglyceride) is an ester derived from glycerol and three fatty acids. Triglycerides are the main constituents of body fat in humans and other animals, as well as vegetable fat. They are also present in the blood to enable the bidirectional transference of adipose fat and blood glucose from the liver, and are a major component of human skin oils (Wikipedia). De novo biosynthesis of triglycerides is also known as the phosphatidic acid pathway, and it is mainly associated with the liver and adipose tissue. All membrane-localized enzymes are coloured dark green in the image. First, dihydroxyacetone phosphate (or glycerone phosphate) from glycolysis is used by the cytosolic enzyme glycerol-3-phosphate dehydrogenase [NAD(+)] to synthesize sn-glycerol 3-phosphate. Second, the mitochondrial outer membrane enzyme glycerol-3-phosphate acyltransferase esterifies an acyl-group to the sn-1 position of sn-glycerol 3-phosphate to form 1-acyl-sn-glycerol 3-phosphate (lysophosphatidic acid or LPA). The next three steps are localized to the endoplasmic reticulum membrane. The enzyme 1-acyl-sn-glycerol-3-phosphate acyltransferase converts LPA into phosphatidic acid (1,2-diacyl-sn-glycerol 3-phosphate) by esterifying an acyl-group to the sn-2 position of the glycerol backbone. Next, magnesium-dependent phosphatidate phosphatase catalyzes the conversion of phosphatidic acid into diacylglycerol. Last, the enzyme diacylglycerol O-acyltransferase synthesizes triacylglycerol from diacylglycerol and a fatty acyl-CoA.

Proteins:
Glycerol-3-phosphate dehydrogenase [NAD(+)], cytoplasmic (GPD1, Q5EA88); Dihydroxyacetone phosphate acyltransferase (GNPAT, A4IF87); Lipin 1 (LPIN1, E1BPE8); Diacylglycerol O-acyltransferase 1 (DGAT1, Q8MK44); 1-acyl-sn-glycerol-3-phosphate acyltransferase alpha (AGPAT1, Q95JH2)

Metabolites:
Coenzyme A; DG(14:1(9Z)/22:6(4Z,7Z,10Z,13Z,16Z,19Z)/0:0); Dihydroxyacetone phosphate; Docosahexaenoyl-CoA; Glycerol 3-phosphate; Hydrogen Ion; LPA(14:1(9Z)/0:0); Myristoleoyl-CoA; NAD; NADH; PA(14:1(9Z)/22:6(4Z,7Z,10Z,13Z,16Z,19Z)); Phosphate; TG(14:1(9Z)/22:6(4Z,7Z,10Z,13Z,16Z,19Z)/24:0); Tetracosanoyl-CoA; Water

Reactions:
1. NADH + Dihydroxyacetone phosphate + Hydrogen Ion => NAD + Glycerol 3-phosphate; catalysed by Glycerol-3-phosphate dehydrogenase [NAD(+)], cytoplasmic (GPD1)
2. Myristoleoyl-CoA + Glycerol 3-phosphate => Coenzyme A + LPA(14:1(9Z)/0:0); catalysed by Dihydroxyacetone phosphate acyltransferase (GNPAT)
3. Transport: LPA(14:1(9Z)/0:0) [Mitochondrial Outer Membrane] => LPA(14:1(9Z)/0:0) [Endoplasmic Reticulum Membrane]
4. Docosahexaenoyl-CoA + LPA(14:1(9Z)/0:0) => Coenzyme A + PA(14:1(9Z)/22:6(4Z,7Z,10Z,13Z,16Z,19Z)); catalysed by 1-acyl-sn-glycerol-3-phosphate acyltransferase alpha (AGPAT1)
5. Water + PA(14:1(9Z)/22:6(4Z,7Z,10Z,13Z,16Z,19Z)) => DG(14:1(9Z)/22:6(4Z,7Z,10Z,13Z,16Z,19Z)/0:0) + Phosphate; catalysed by Lipin 1 (LPIN1)
6. Tetracosanoyl-CoA + DG(14:1(9Z)/22:6(4Z,7Z,10Z,13Z,16Z,19Z)/0:0) => Coenzyme A + TG(14:1(9Z)/22:6(4Z,7Z,10Z,13Z,16Z,19Z)/24:0); catalysed by Diacylglycerol O-acyltransferase 1 (DGAT1)

Linked pathways:
Glycolysis via Dihydroxyacetone phosphate